0349f526-7816-4a7d-9967-1f75dd9ff00a (blhansen/GEM_method_review): Heparan sulfate degradation
Organism: an organism or community that the file does not name
3 reactions and 1 gene.
The model file names no subsystems; reactions are grouped by the subsystem or pathway that their identifiers have in BiGG, VMH, KEGG or MetaCyc, so a group may be only a fragment of its pathway.

1. N-acetylglucosamine-6-sulfatase, lysosomal (S6TASE1ly)
   H2O + heparan sulfate, free chain <-> H+ + heparan sulfate, degradation product 1 + sulfate  (lysosome)
   Genes: HGNC:4422

2. N-acetylglucosamine-6-sulfatase, lysosomal (S6TASE2ly)
   H2O + heparan sulfate, degradation product 5 <-> H+ + heparan sulfate, degradation product 6 + sulfate  (lysosome)
   Genes: HGNC:4422

3. N-acetylglucosamine-6-sulfatase, lysosomal (S6TASE3ly)
   H2O + heparan sulfate, degradation product 11 <-> H+ + heparan sulfate, degradation product 12 + sulfate  (lysosome)
   Genes: HGNC:4422